A KEGG organism pathway
Organism: Dehalococcoides mccartyi GT (Prokaryotes > Bacteria > Chloroflexota > Dehalococcoides)
Genes are placed on KEGG's reference pathway by orthology. The organism may not use every step.

## Reaction sequence 1
Step 1: Cob(II)yrinate a,c diamide => Adenosyl cobyrinate a,c diamide. 2 ATP + 2 Cob(II)yrinate a,c diamide + [Reduced NADPH---hemoprotein reductase] <=> 2 Triphosphate + 2 Adenosyl cobyrinate a,c diamide + [Oxidized NADPH---hemoprotein reductase] (R12184, EC 2.5.1.17). Catalysed by cob(I)alamin adenosyltransferase: DehalGT_0964.
Step 2: Adenosyl cobyrinate a,c diamide => Adenosyl cobyrinate hexaamide. Adenosyl cobyrinate a,c diamide + 4 L-Glutamine + 4 ATP + 4 H2O <=> Adenosyl cobyrinate hexaamide + 4 L-Glutamate + 4 Orthophosphate + 4 ADP (R05225, EC 6.3.5.10). Catalysed by adenosylcobyric acid synthase: DehalGT_0781.
Step 3: Adenosyl cobyrinate hexaamide => Adenosyl cobinamide. ATP + Adenosyl cobyrinate hexaamide + (R)-1-Aminopropan-2-ol <=> ADP + Orthophosphate + Adenosyl cobinamide (R07302, EC 6.3.1.10). Catalysed by adenosylcobinamide-phosphate synthase: DehalGT_0586, DehalGT_0921.
Step 4: Adenosyl cobinamide => Adenosyl cobinamide phosphate. Adenosyl cobinamide + ATP <=> Adenosyl cobinamide phosphate + ADP (R05221, EC 2.7.1.156). Catalysed by adenosylcobinamide kinase / adenosylcobinamide-phosphate guanylyltransferase: DehalGT_0591. Alternatively: Adenosyl cobinamide + GTP <=> Adenosyl cobinamide phosphate + GDP (R06558, EC 2.7.1.156). Catalysed by adenosylcobinamide kinase / adenosylcobinamide-phosphate guanylyltransferase: DehalGT_0591.
- Alternative to steps 3-4: Adenosyl cobyrinate hexaamide => Adenosyl cobinamide phosphate. Adenosyl cobyrinate hexaamide + D-1-Aminopropan-2-ol O-phosphate + ATP <=> Adenosyl cobinamide phosphate + ADP + Orthophosphate (R06529, EC 6.3.1.10). Catalysed by adenosylcobinamide-phosphate synthase: DehalGT_0586, DehalGT_0921.
Step 5: Adenosyl cobinamide phosphate => Adenosine-GDP-cobinamide. Adenosyl cobinamide phosphate + GTP <=> Adenosine-GDP-cobinamide + Diphosphate (R05222, EC 2.7.7.62). Catalysed by adenosylcobinamide kinase / adenosylcobinamide-phosphate guanylyltransferase: DehalGT_0591.
Step 6: New starting compound: Dimethylbenzimidazole => N1-(5-Phospho-alpha-D-ribosyl)-5,6-dimethylbenzimidazole. Nicotinate D-ribonucleotide + Dimethylbenzimidazole <=> Nicotinate + N1-(5-Phospho-alpha-D-ribosyl)-5,6-dimethylbenzimidazole + H+ (R04148, EC 2.4.2.21). Catalysed by nicotinate-nucleotide--dimethylbenzimidazole phosphoribosyltransferase: DehalGT_0588.
Step 7: N1-(5-Phospho-alpha-D-ribosyl)-5,6-dimethylbenzimidazole => alpha-Ribazole. N1-(5-Phospho-alpha-D-ribosyl)-5,6-dimethylbenzimidazole + H2O <=> alpha-Ribazole + Orthophosphate (R04594, EC 3.1.3.73). Catalysed by alpha-ribazole phosphatase: DehalGT_0590.
Step 8: Adenosine-GDP-cobinamide + alpha-Ribazole => Cobamide coenzyme. Cobamide coenzyme + GMP <=> Adenosine-GDP-cobinamide + alpha-Ribazole (R05223, EC 2.7.8.26). Catalysed by adenosylcobinamide-GDP ribazoletransferase: DehalGT_0589.

## Further reactions
- Cobyrinate => Cob(II)yrinate a,c diamide. Cobyrinate + 2 L-Glutamine + 2 ATP + 2 H2O <=> Cob(II)yrinate a,c diamide + 2 L-Glutamate + 2 ADP + 2 Orthophosphate (R05815, EC 6.3.5.11). Catalysed by cobyrinic acid a,c-diamide synthase: DehalGT_0156.
- Hydrogenobyrinate => Hydrogenobyrinate a,c diamide. Hydrogenobyrinate + 2 L-Glutamine + 2 ATP + 2 H2O <=> Hydrogenobyrinate a,c diamide + 2 Orthophosphate + 2 L-Glutamate + 2 ADP (R05224, EC 6.3.5.9). Catalysed by cobyrinic acid a,c-diamide synthase: DehalGT_0156.
- L-Glutamate => L-Glutamyl-tRNA(Glu). tRNA(Glu) + L-Glutamate + ATP <=> L-Glutamyl-tRNA(Glu) + Diphosphate + AMP (R05578, EC 6.1.1.17). Catalysed by glutamyl-tRNA synthetase: DehalGT_1083.
- Cob(I)yrinate a,c diamide => Adenosyl cobyrinate a,c diamide. Cob(I)yrinate a,c diamide + ATP <=> Adenosyl cobyrinate a,c diamide + Triphosphate (R05220, EC 2.5.1.17). Catalysed by cob(I)alamin adenosyltransferase: DehalGT_0964.
- Fe2+ => Fe3+. Oxygen + 4 Fe2+ + 4 H+ <=> 4 Fe3+ + 2 H2O (R00078, EC 1.16.3.1). Catalysed by bacterioferritin: DehalGT_0800.
- Adenosyl cobinamide => Adenosyl cobyrinate hexaamide. Adenosyl cobyrinate hexaamide + (R)-1-Aminopropan-2-ol <=> Adenosyl cobinamide + H2O (R05226, EC 3.5.1.90). Catalysed by adenosylcobinamide hydrolase: DehalGT_0585.
- Cob(I)alamin => Cobamide coenzyme. ATP + Cob(I)alamin <=> Triphosphate + Cobamide coenzyme (R01492, EC 2.5.1.17). Catalysed by cob(I)alamin adenosyltransferase: DehalGT_0964.
- Cobinamide => Adenosyl cobinamide. ATP + Cobinamide <=> Triphosphate + Adenosyl cobinamide (R07268, EC 2.5.1.17). Catalysed by cob(I)alamin adenosyltransferase: DehalGT_0964.

The pathway described above: Porphyrin metabolism - Dehalococcoides mccartyi GT
KEGG pathway deg00860
Class: Metabolism > Metabolism of cofactors and vitamins

Porphyrins are a group of chemical compounds with the backbone ring structure consisting of four linked pyrrole units. Metal complexes of porphyrins, as well as those of corrinoids with the one-carbon shorter ring structure, play important biological roles. They include iron-containing heme, magnesium-containing chlorophyll, nickel-containing coenzyme F430 and cobalt-containing cobamide (such as vitamin B12 coenzyme) as shown in this map.

## Modules complete in this genome
- Cobalamin biosynthesis, cobyrinate a,c-diamide => cobalamin (M00122)
